A KEGG organism pathway
Organism: Hymenobacter jejuensis (Prokaryotes > Bacteria > Bacteroidota > Hymenobacter) (part 1 of 2)
Projected from a reference pathway through KEGG orthologs, so not all of it need apply to this organism.

Reaction sequence 1
Step 1: beta-D-Glucose 6-phosphate <=> D-Glucono-1,5-lactone 6-phosphate. beta-D-Glucose 6-phosphate + NADP+ <=> D-Glucono-1,5-lactone 6-phosphate + NADPH + H+ (R02736, EC 1.1.1.363, 1.1.1.49). Catalysed by glucose-6-phosphate 1-dehydrogenase: zwf (FHG12_12035). Alternatively: beta-D-Glucose 6-phosphate + NAD+ <=> D-Glucono-1,5-lactone 6-phosphate + NADH + H+ (R10907, EC 1.1.1.363). Catalysed by glucose-6-phosphate 1-dehydrogenase: zwf.
Step 2: D-Glucono-1,5-lactone 6-phosphate <=> 6-Phospho-D-gluconate. D-Glucono-1,5-lactone 6-phosphate + H2O <=> 6-Phospho-D-gluconate (R02035, EC 3.1.1.31). Catalysed by 6-phosphogluconolactonase: pgl (FHG12_12040); 6-phosphogluconolactonase: FHG12_00865, FHG12_17955.
Step 3: 6-Phospho-D-gluconate <=> D-Ribulose 5-phosphate. 6-Phospho-D-gluconate + NADP+ <=> D-Ribulose 5-phosphate + CO2 + NADPH + H+ (R01528, EC 1.1.1.44). Catalysed by 6-phosphogluconate dehydrogenase: gndA (FHG12_12030). Alternatively: 6-Phospho-D-gluconate + NAD+ <=> D-Ribulose 5-phosphate + CO2 + NADH + H+ (R10221, EC 1.1.1.343). Catalysed by 6-phosphogluconate dehydrogenase: gndA.
Step 4: D-Ribulose 5-phosphate <=> D-Xylulose 5-phosphate (R01529, EC 5.1.3.1). Catalysed by ribulose-phosphate 3-epimerase: rpe (FHG12_18720).
Step 5: From the product of step 3: D-Ribulose 5-phosphate <=> D-Ribose 5-phosphate. D-Ribose 5-phosphate <=> D-Ribulose 5-phosphate (R01056, EC 5.3.1.6). Catalysed by ribose 5-phosphate isomerase A: rpiA (FHG12_18890); ribose 5-phosphate isomerase B: rpiB (FHG12_08500).
Step 6: D-Ribose 5-phosphate + D-Xylulose 5-phosphate <=> Sedoheptulose 7-phosphate + D-Glyceraldehyde 3-phosphate. Sedoheptulose 7-phosphate + D-Glyceraldehyde 3-phosphate <=> D-Ribose 5-phosphate + D-Xylulose 5-phosphate (R01641, EC 2.2.1.1). Catalysed by transketolase: tkt (FHG12_09230), FHG12_16010, FHG12_16025.
Step 7: Sedoheptulose 7-phosphate + D-Glyceraldehyde 3-phosphate <=> D-Erythrose 4-phosphate + D-Fructose 6-phosphate (R08575, EC 2.2.1.2). Catalysed by transaldolase: fsa (FHG12_00280); transaldolase / glucose-6-phosphate isomerase: FHG12_09235.
Step 8: D-Erythrose 4-phosphate + D-Xylulose 5-phosphate <=> D-Fructose 6-phosphate + D-Glyceraldehyde 3-phosphate. D-Fructose 6-phosphate + D-Glyceraldehyde 3-phosphate <=> D-Erythrose 4-phosphate + D-Xylulose 5-phosphate (R01067, EC 2.2.1.1). Catalysed by transketolase: tkt, FHG12_16010, FHG12_16025.
Step 9: D-Fructose 6-phosphate <=> alpha-D-Glucose 6-phosphate. alpha-D-Glucose 6-phosphate <=> D-Fructose 6-phosphate (R13199, EC 5.3.1.9). Catalysed by transaldolase / glucose-6-phosphate isomerase: FHG12_09235.
Step 10: alpha-D-Glucose 6-phosphate <=> beta-D-Glucose 6-phosphate (R02739, EC 5.3.1.9). Catalysed by transaldolase / glucose-6-phosphate isomerase: FHG12_09235.

Reaction sequence 2
Step 1: Acetyl-CoA <=> Acetyl phosphate. Acetyl-CoA + Orthophosphate <=> CoA + Acetyl phosphate (R00230, EC 2.3.1.8). Catalysed by phosphate acetyltransferase: FHG12_00775.
Step 2: Acetyl phosphate <=> Acetate. ATP + Acetate <=> ADP + Acetyl phosphate (R00315, EC 2.7.2.1). Catalysed by acetate kinase: FHG12_00780.

Reaction sequence 3 (genes listed for only part of it)
Step 1: CO2 + D-Ribulose 1,5-bisphosphate <=> 3-Phospho-D-glycerate. Reaction R00024. No gene is listed for this step.
Step 2: 3-Phospho-D-glycerate <=> 3-Phospho-D-glyceroyl phosphate. ATP + 3-Phospho-D-glycerate <=> ADP + 3-Phospho-D-glyceroyl phosphate (R01512, EC 2.7.2.3). Catalysed by phosphoglycerate kinase: FHG12_02240.
Step 3: 3-Phospho-D-glyceroyl phosphate <=> D-Glyceraldehyde 3-phosphate. D-Glyceraldehyde 3-phosphate + Orthophosphate + NAD+ <=> 3-Phospho-D-glyceroyl phosphate + NADH + H+ (R01061, EC 1.2.1.12). Catalysed by glyceraldehyde 3-phosphate dehydrogenase (phosphorylating): gap (FHG12_16905).
Step 4: D-Glyceraldehyde 3-phosphate <=> Glycerone phosphate (R01015, EC 5.3.1.1). Catalysed by triosephosphate isomerase (TIM): FHG12_05955.
Step 5: D-Glyceraldehyde 3-phosphate + Glycerone phosphate <=> D-Fructose 1,6-bisphosphate. D-Fructose 1,6-bisphosphate <=> Glycerone phosphate + D-Glyceraldehyde 3-phosphate (R01068, EC 4.1.2.13). Catalysed by fructose-bisphosphate aldolase, class II: fbaA (FHG12_00095); fructose-bisphosphate aldolase, class I: FHG12_12745.
Step 6: D-Fructose 1,6-bisphosphate <=> D-Fructose 6-phosphate. D-Fructose 1,6-bisphosphate + H2O <=> D-Fructose 6-phosphate + Orthophosphate (R00762, EC 3.1.3.11). Catalysed by fructose-1,6-bisphosphatase I: FHG12_20010, FHG12_20890.
Step 7: D-Fructose 6-phosphate + D-Glyceraldehyde 3-phosphate <=> D-Erythrose 4-phosphate + D-Xylulose 5-phosphate. Reaction R01067 (tkt, FHG12_16010, FHG12_16025), as in step 8 of reaction sequence 1.
Step 8: D-Erythrose 4-phosphate + Glycerone phosphate <=> Sedoheptulose 1,7-bisphosphate. Sedoheptulose 1,7-bisphosphate <=> Glycerone phosphate + D-Erythrose 4-phosphate (R01829, EC 4.1.2.13). Catalysed by fructose-bisphosphate aldolase, class II: fbaA; fructose-bisphosphate aldolase, class I: FHG12_12745.
Step 9: From the product of step 7: D-Erythrose 4-phosphate + D-Fructose 6-phosphate <=> Sedoheptulose 7-phosphate + D-Glyceraldehyde 3-phosphate. Reaction R08575 (fsa, FHG12_09235), as in step 7 of reaction sequence 1.
Step 10: From the product of step 8: Sedoheptulose 1,7-bisphosphate <=> Sedoheptulose 7-phosphate. Reaction R01845. No gene is listed for this step.
Step 11: Sedoheptulose 7-phosphate + D-Glyceraldehyde 3-phosphate <=> D-Ribose 5-phosphate + D-Xylulose 5-phosphate. Reaction R01641 (tkt, FHG12_16010, FHG12_16025), as in step 6 of reaction sequence 1.
Step 12: D-Ribose 5-phosphate <=> D-Ribulose 5-phosphate. Reaction R01056 (rpiA, rpiB), as in step 5 of reaction sequence 1.
Step 13: From the product of step 11: D-Xylulose 5-phosphate <=> D-Ribulose 5-phosphate. Reaction R01529 (rpe), as in step 4 of reaction sequence 1.
Step 14: D-Ribulose 5-phosphate <=> D-Ribulose 1,5-bisphosphate. Reaction R01523. No gene is listed for this step.

Reaction sequence 4 (genes listed for only part of it)
Step 1: Acetyl-CoA <=> Pyruvate. Reaction R01196 or R10866. No gene is listed for this step.
Step 2: Pyruvate <=> Phosphoenolpyruvate. Reaction R00199 or R00206. No gene is listed for this step.
Step 3: Phosphoenolpyruvate <=> Oxaloacetate. Reaction R00345. No gene is listed for this step.
Alternative to steps 2-3: Pyruvate <=> Oxaloacetate. ATP + Pyruvate + HCO3- <=> ADP + Orthophosphate + Oxaloacetate (R00344, EC 6.4.1.1). Catalysed by pyruvate carboxylase: FHG12_00500.
Step 4: Oxaloacetate <=> (S)-Malate. (S)-Malate + NAD+ <=> Oxaloacetate + NADH + H+ (R00342, EC 1.1.1.37). Catalysed by malate dehydrogenase: mdh (FHG12_03980).
Step 5: (S)-Malate <=> Fumarate. (S)-Malate <=> Fumarate + H2O (R01082, EC 4.2.1.2). Catalysed by fumarate hydratase, class II: fumC (FHG12_08280).
Step 6: Fumarate <=> Succinate. Quinone + Succinate <=> Hydroquinone + Fumarate (R02164, EC 1.3.5.1). Catalysed by succinate dehydrogenase flavoprotein subunit: FHG12_02675; succinate dehydrogenase iron-sulfur subunit: FHG12_02680; succinate dehydrogenase cytochrome b subunit: FHG12_02670.
Step 7: Succinate <=> Succinyl-CoA. ATP + Succinate + CoA <=> ADP + Orthophosphate + Succinyl-CoA (R00405, EC 6.2.1.5). Catalysed by succinyl-CoA synthetase alpha subunit: sucD (FHG12_04905); succinyl-CoA synthetase beta subunit: sucC (FHG12_02315).
Step 8: Succinyl-CoA <=> 2-Oxoglutarate. Reaction R01197. No gene is listed for this step.
Step 9: 2-Oxoglutarate <=> Isocitrate. Isocitrate + NADP+ <=> 2-Oxoglutarate + CO2 + NADPH + H+ (R00267, EC 1.1.1.42). Catalysed by isocitrate dehydrogenase: FHG12_02195, FHG12_05000.
Step 10: Isocitrate <=> cis-Aconitate. Isocitrate <=> cis-Aconitate + H2O (R01900, EC 4.2.1.3). Catalysed by aconitate hydratase: FHG12_02615.
Step 11: cis-Aconitate <=> Citrate. Citrate <=> cis-Aconitate + H2O (R01325, EC 4.2.1.3). Catalysed by aconitate hydratase: FHG12_02615.
Step 12: Citrate <=> (3S)-Citryl-CoA. Reaction R01322. No gene is listed for this step.
Step 13: (3S)-Citryl-CoA <=> Oxaloacetate + Acetyl-CoA. Reaction R00354. No gene is listed for this step.

Reaction sequence 5 (genes listed for only part of it)
Step 1: Phenylacetic acid <=> Phenylacetyl-CoA. Reaction R02539. No gene is listed for this step.
Step 2: Phenylacetyl-CoA <=> 2-(1,2-Epoxy-1,2-dihydrophenyl)acetyl-CoA. Phenylacetyl-CoA + Oxygen + NADPH + H+ <=> 2-(1,2-Epoxy-1,2-dihydrophenyl)acetyl-CoA + H2O + NADP+ (R09838, EC 1.14.13.149). Catalysed by ring-1,2-phenylacetyl-CoA epoxidase subunit PaaA: paaA (FHG12_15465); ring-1,2-phenylacetyl-CoA epoxidase subunit PaaB: FHG12_15460; ring-1,2-phenylacetyl-CoA epoxidase subunit PaaC: paaC (FHG12_15455); ring-1,2-phenylacetyl-CoA epoxidase subunit PaaD: paaJ (FHG12_15450); ring-1,2-phenylacetyl-CoA epoxidase subunit PaaE: FHG12_05135, FHG12_15430.
Step 3: 2-(1,2-Epoxy-1,2-dihydrophenyl)acetyl-CoA <=> 2-Oxepin-2(3H)-ylideneacetyl-CoA (R09837, EC 5.3.3.18). Catalysed by 2-(1,2-epoxy-1,2-dihydrophenyl)acetyl-CoA isomerase: FHG12_07275.
Step 4: 2-Oxepin-2(3H)-ylideneacetyl-CoA <=> 3-Oxo-5,6-dehydrosuberyl-CoA semialdehyde. Reaction R09836. No gene is listed for this step.
Step 5: 3-Oxo-5,6-dehydrosuberyl-CoA semialdehyde <=> 3-Oxo-5,6-dehydrosuberyl-CoA. Reaction R09820. No gene is listed for this step.
Step 6: 3-Oxo-5,6-dehydrosuberyl-CoA <=> 5-Carboxy-2-pentenoyl-CoA. 3-Oxo-5,6-dehydrosuberyl-CoA + CoA <=> 5-Carboxy-2-pentenoyl-CoA + Acetyl-CoA (R09839, EC 2.3.1.223). Catalysed by 2-(1,2-epoxy-1,2-dihydrophenyl)acetyl-CoA isomerase: FHG12_07275.
Step 7: 5-Carboxy-2-pentenoyl-CoA <=> (3S)-3-Hydroxyadipyl-CoA. 5-Carboxy-2-pentenoyl-CoA + H2O <=> (3S)-3-Hydroxyadipyl-CoA (R06942, EC 4.2.1.17). Catalysed by enoyl-CoA hydratase: FHG12_20020.
Step 8: (3S)-3-Hydroxyadipyl-CoA <=> 3-Oxoadipyl-CoA. (3S)-3-Hydroxyadipyl-CoA + NAD+ <=> 3-Oxoadipyl-CoA + NADH + H+ (R06941, EC 1.1.1.157). Catalysed by 3-hydroxybutyryl-CoA dehydrogenase: FHG12_07970, FHG12_10020, FHG12_19060.
Step 9: 3-Oxoadipyl-CoA <=> Succinyl-CoA. Succinyl-CoA + Acetyl-CoA <=> CoA + 3-Oxoadipyl-CoA (R00829, EC 2.3.1.16, 2.3.1.174). Catalysed by acetyl-CoA acyltransferase: FHG12_06135; 3-oxoadipyl-CoA thiolase: pcaF (FHG12_20770).

Reaction sequence 6 (genes listed for only part of it)
Step 1: D-Galacturonate <=> D-Tagaturonate (R01983, EC 5.3.1.12). Catalysed by glucuronate isomerase: uxaC (FHG12_20915).
Step 2: D-Tagaturonate <=> D-Altronate. Reaction R02555. No gene is listed for this step.
Step 3: D-Altronate <=> 2-Dehydro-3-deoxy-D-gluconate. D-Altronate <=> 2-Dehydro-3-deoxy-D-gluconate + H2O (R01540, EC 4.2.1.7). Catalysed by altronate hydrolase: FHG12_20920.
Step 4: 2-Dehydro-3-deoxy-D-gluconate <=> 2-Dehydro-3-deoxy-6-phospho-D-gluconate. ATP + 2-Dehydro-3-deoxy-D-gluconate <=> ADP + 2-Dehydro-3-deoxy-6-phospho-D-gluconate (R01541, EC 2.7.1.45). Catalysed by 2-dehydro-3-deoxygluconokinase: FHG12_20910.
Step 5: 2-Dehydro-3-deoxy-6-phospho-D-gluconate <=> Pyruvate + D-Glyceraldehyde 3-phosphate. 2-Dehydro-3-deoxy-6-phospho-D-gluconate <=> D-Glyceraldehyde 3-phosphate + Pyruvate (R05605, EC 4.1.2.14). Catalysed by 2-dehydro-3-deoxyphosphogluconate aldolase / (4S)-4-hydroxy-2-oxoglutarate aldolase: FHG12_20905.

Reaction sequence 7 (genes listed for only part of it)
Step 1: Phosphoenolpyruvate <=> (2R)-O-Phospho-3-sulfolactate. (2R)-O-Phospho-3-sulfolactate <=> Sulfite + Phosphoenolpyruvate (R07476, EC 4.4.1.19). Catalysed by phosphosulfolactate synthase: FHG12_11365.
Step 2: (2R)-O-Phospho-3-sulfolactate <=> (2R)-3-Sulfolactate. (2R)-O-Phospho-3-sulfolactate + H2O <=> (2R)-3-Sulfolactate + Orthophosphate (R05789, EC 3.1.3.71). Catalysed by 2-phosphosulfolactate phosphatase: FHG12_13690.
Step 3: (2R)-3-Sulfolactate <=> 3-Sulfopyruvate. (2R)-3-Sulfolactate + NAD+ <=> 3-Sulfopyruvate + NADH + H+ (R07136, EC 1.1.1.37). Catalysed by malate dehydrogenase: mdh.
Step 4: 3-Sulfopyruvate <=> Sulfoacetaldehyde. Reaction R05774. No gene is listed for this step.
Step 5: Sulfoacetaldehyde <=> Coenzyme M. Reaction R09153. No gene is listed for this step.

Reaction sequence 8 (genes listed for only part of it)
Step 1: Sulfate <=> Adenylyl sulfate. ATP + Sulfate <=> Diphosphate + Adenylyl sulfate (R00529, EC 2.7.7.4). Catalysed by sulfate adenylyltransferase subunit 1: FHG12_17660; sulfate adenylyltransferase subunit 2: FHG12_17665.
Step 2: Adenylyl sulfate <=> 3'-Phosphoadenylyl sulfate. Reaction R00509. No gene is listed for this step.
Step 3: 3'-Phosphoadenylyl sulfate <=> Sulfite. Thioredoxin + 3'-Phosphoadenylyl sulfate <=> Thioredoxin disulfide + Sulfite + Adenosine 3',5'-bisphosphate (R02021, EC 1.8.4.8). Catalysed by phosphoadenosine phosphosulfate reductase: FHG12_17670.
Step 4: Sulfite <=> Hydrogen sulfide. Hydrogen sulfide + 3 NADP+ + 3 H2O <=> Sulfite + 3 NADPH + 3 H+ (R00858, EC 1.8.1.2). Catalysed by sulfite reductase (NADPH) flavoprotein alpha-component: FHG12_17650; sulfite reductase (NADPH) hemoprotein beta-component: FHG12_17640.

Reaction sequence 9
Step 1: Nitrate <=> Nitrite. Nitrite + H2O + 2 Oxidized ferredoxin <=> Nitrate + 2 Reduced ferredoxin (R00791, EC 1.7.7.2). Catalysed by ferredoxin-nitrate reductase: FHG12_13575.
Step 2: Nitrite <=> Ammonia. Ammonia + 3 NAD+ + 2 H2O <=> Nitrite + 3 NADH + 3 H+ (R00787, EC 1.7.1.15). Catalysed by nitrite reductase (NADH) large subunit: nirB (FHG12_13590); nitrite reductase (NADH) small subunit: nirD (FHG12_13585).

Further reactions
Acetyl-CoA <=> Malonyl-CoA. ATP + Acetyl-CoA + HCO3- <=> ADP + Orthophosphate + Malonyl-CoA (R00742, EC 6.4.1.2). Catalysed by acetyl-CoA carboxylase, biotin carboxylase subunit: accC (FHG12_18825), accC (FHG12_20395); acetyl-CoA carboxylase carboxyl transferase subunit alpha: FHG12_17765; acetyl-CoA carboxylase carboxyl transferase subunit beta: FHG12_12750; acetyl-CoA carboxylase biotin carboxyl carrier protein: accB (FHG12_20390).
3-Hydroxypropionyl-CoA <=> Propenoyl-CoA. 3-Hydroxypropionyl-CoA <=> Propenoyl-CoA + H2O (R03045, EC 4.2.1.17). Catalysed by enoyl-CoA hydratase: FHG12_20020.
Propanoyl-CoA <=> (S)-Methylmalonyl-CoA. ATP + Propanoyl-CoA + HCO3- <=> ADP + Orthophosphate + (S)-Methylmalonyl-CoA (R01859, EC 6.4.1.3). Catalysed by propionyl-CoA carboxylase beta subunit: FHG12_03765.
(S)-Methylmalonyl-CoA <=> (R)-Methylmalonyl-CoA. (R)-Methylmalonyl-CoA <=> (S)-Methylmalonyl-CoA (R02765, EC 5.1.99.1). Catalysed by methylmalonyl-CoA/ethylmalonyl-CoA epimerase: mce (FHG12_15370).
(R)-Methylmalonyl-CoA <=> Succinyl-CoA (R00833, EC 5.4.99.2). Catalysed by methylmalonyl-CoA mutase: scpA (FHG12_13235), FHG12_13240.
Crotonoyl-CoA <=> (S)-3-Hydroxybutanoyl-CoA. (S)-3-Hydroxybutanoyl-CoA <=> Crotonoyl-CoA + H2O (R03026, EC 4.2.1.17). Catalysed by enoyl-CoA hydratase: FHG12_20020.
(S)-3-Hydroxybutanoyl-CoA <=> Acetoacetyl-CoA. (S)-3-Hydroxybutanoyl-CoA + NAD+ <=> Acetoacetyl-CoA + NADH + H+ (R01975, EC 1.1.1.35). Catalysed by 3-hydroxyacyl-CoA dehydrogenase: FHG12_06140.
Acetoacetyl-CoA <=> Acetyl-CoA. 2 Acetyl-CoA <=> CoA + Acetoacetyl-CoA (R00238, EC 2.3.1.16, 2.3.1.9). Catalysed by acetyl-CoA C-acetyltransferase: FHG12_20525; acetyl-CoA acyltransferase: FHG12_06135.
Catechol <=> 2-Hydroxymuconate semialdehyde. Catechol + Oxygen <=> 2-Hydroxymuconate semialdehyde (R00816, EC 1.13.11.2). Catalysed by catechol 2,3-dioxygenase: FHG12_01990.
2-Hydroxymuconate semialdehyde <=> 2-Hydroxymuconate. 2-Hydroxymuconate semialdehyde + NAD+ + H2O <=> 2-Hydroxymuconate + NADH + H+ (R02762, EC 1.2.1.85). Catalysed by aminomuconate-semialdehyde/2-hydroxymuconate-6-semialdehyde dehydrogenase: FHG12_07405.
4-Methylcatechol <=> 2-Hydroxy-5-methyl-cis,cis-muconic semialdehyde. 4-Methylcatechol + Oxygen <=> 2-Hydroxy-5-methyl-cis,cis-muconic semialdehyde (R05295, EC 1.13.11.2). Catalysed by catechol 2,3-dioxygenase: FHG12_01990.
2-Hydroxy-5-methyl-cis,cis-muconic semialdehyde <=> 2-Hydroxy-5-methyl-cis,cis-muconate. 2-Hydroxy-5-methyl-cis,cis-muconic semialdehyde + NAD+ + H2O <=> 2-Hydroxy-5-methyl-cis,cis-muconate + NADH + H+ (R05353, EC 1.2.1.85). Catalysed by aminomuconate-semialdehyde/2-hydroxymuconate-6-semialdehyde dehydrogenase: FHG12_07405.
(2S)-Ethylmalonyl-CoA <=> (2R)-Ethylmalonyl-CoA (R09979, EC 5.1.99.1). Catalysed by methylmalonyl-CoA/ethylmalonyl-CoA epimerase: mce.
Oxaloacetate + Acetyl-CoA <=> Citrate. Citrate + CoA <=> Acetyl-CoA + H2O + Oxaloacetate (R00351, EC 2.3.3.1). Catalysed by citrate synthase: FHG12_19120.
Isocitrate <=> Oxalosuccinate. Isocitrate + NADP+ <=> Oxalosuccinate + NADPH + H+ (R01899, EC 1.1.1.42). Catalysed by isocitrate dehydrogenase: FHG12_02195, FHG12_05000.
Oxalosuccinate <=> 2-Oxoglutarate. Oxalosuccinate <=> 2-Oxoglutarate + CO2 (R00268, EC 1.1.1.42). Catalysed by isocitrate dehydrogenase: FHG12_02195, FHG12_05000.
2-Oxoglutarate <=> L-Glutamate. L-Glutamate + NADP+ + H2O <=> 2-Oxoglutarate + Ammonia + NADPH + H+ (R00248, EC 1.4.1.13, 1.4.1.3). Catalysed by glutamate dehydrogenase (NAD(P)+): FHG12_07560; glutamate synthase (NADPH) large chain: gltB (FHG12_20530); glutamate synthase (NADPH) small chain: FHG12_20535.
5-Oxopentanoate <=> Glutarate. 5-Oxopentanoate + NAD+ + H2O <=> Glutarate + NADH + H+ (R02401, EC 1.2.1.20). Catalysed by succinate-semialdehyde dehydrogenase / glutarate-semialdehyde dehydrogenase: FHG12_20280.
Glutaryl-CoA <=> Crotonoyl-CoA. Glutaryl-CoA + Electron-transferring flavoprotein <=> Crotonoyl-CoA + Reduced electron-transferring flavoprotein + CO2 (R02488, EC 1.3.8.6). Catalysed by glutaryl-CoA dehydrogenase: FHG12_12290.
L-2-Aminoadipate 6-semialdehyde <=> L-2-Aminoadipate (R13037). Catalysed by L-aminoadipate-semialdehyde dehydrogenase: FHG12_11985.
Glycine <=> L-Serine. 5,10-Methylenetetrahydrofolate + Glycine + H2O <=> Tetrahydrofolate + L-Serine (R00945, EC 2.1.2.1). Catalysed by glycine hydroxymethyltransferase: FHG12_08490.
Hydroxypyruvate <=> D-Glycerate. D-Glycerate + NAD+ <=> Hydroxypyruvate + NADH + H+ (R01388, EC 1.1.1.81). Catalysed by glyoxylate/hydroxypyruvate reductase: FHG12_00770.
2-Phospho-D-glycerate <=> Phosphoenolpyruvate. 2-Phospho-D-glycerate <=> Phosphoenolpyruvate + H2O (R00658, EC 4.2.1.11). Catalysed by enolase 1/2/3: FHG12_11870.
Coenzyme M 7-mercaptoheptanoylthreonine-phosphate heterodisulfide <=> Coenzyme B + Coenzyme M. Coenzyme M 7-mercaptoheptanoylthreonine-phosphate heterodisulfide + Dihydromethanophenazine <=> Coenzyme B + Coenzyme M + Methanophenazine (R04540, EC 1.8.98.1). Catalysed by heterodisulfide reductase subunit D: FHG12_07860.
Acetate <=> Acetyl-CoA. ATP + Acetate + CoA <=> AMP + Diphosphate + Acetyl-CoA (R00235, EC 6.2.1.1). Catalysed by acetyl-CoA synthetase: acs (FHG12_19705).
10-Formyltetrahydrofolate <=> 5,10-Methenyltetrahydrofolate. 5,10-Methenyltetrahydrofolate + H2O <=> 10-Formyltetrahydrofolate + H+ (R01655, EC 3.5.4.9). Catalysed by methylenetetrahydrofolate dehydrogenase (NADP+) / methenyltetrahydrofolate cyclohydrolase: FHG12_19160.
5,10-Methenyltetrahydrofolate <=> 5,10-Methylenetetrahydrofolate. 5,10-Methylenetetrahydrofolate + NADP+ <=> 5,10-Methenyltetrahydrofolate + NADPH (R01220, EC 1.5.1.5). Catalysed by methylenetetrahydrofolate dehydrogenase (NADP+) / methenyltetrahydrofolate cyclohydrolase: FHG12_19160.
5,10-Methylenetetrahydrofolate <=> 5-Methyltetrahydrofolate. 5-Methyltetrahydrofolate + NAD+ <=> 5,10-Methylenetetrahydrofolate + NADH + H+ (R07168, EC 1.5.1.54). Catalysed by methylenetetrahydrofolate reductase (NADH): metF (FHG12_09455).
L-Aspartate <=> 4-Phospho-L-aspartate. ATP + L-Aspartate <=> ADP + 4-Phospho-L-aspartate (R00480, EC 2.7.2.4). Catalysed by aspartate kinase: FHG12_01565, FHG12_20015; bifunctional aspartokinase / homoserine dehydrogenase 1: thrA (FHG12_08675).
4-Phospho-L-aspartate <=> L-Aspartate 4-semialdehyde. L-Aspartate 4-semialdehyde + Orthophosphate + NADP+ <=> 4-Phospho-L-aspartate + NADPH + H+ (R02291, EC 1.2.1.11). Catalysed by aspartate-semialdehyde dehydrogenase: FHG12_11230.
L-Ribulose 5-phosphate <=> D-Xylulose 5-phosphate (R05850, EC 5.1.3.4). Catalysed by L-ribulose-5-phosphate 4-epimerase: FHG12_15560.
3-Oxopropanoate <=> Acetyl-CoA. 3-Oxopropanoate + CoA + NAD+ <=> Acetyl-CoA + CO2 + NADH + H+ (R00705, EC 1.2.1.18, 1.2.1.27). Catalysed by malonate-semialdehyde dehydrogenase (acetylating) / methylmalonate-semialdehyde dehydrogenase: FHG12_17210.
3-Oxopropanoate <=> Acetyl-CoA. 3-Oxopropanoate + CoA + NADP+ <=> Acetyl-CoA + CO2 + NADPH + H+ (R00706, EC 1.2.1.18). Catalysed by malonate-semialdehyde dehydrogenase (acetylating) / methylmalonate-semialdehyde dehydrogenase: FHG12_17210.
D-Fructose 6-phosphate <=> D-Fructose 1,6-bisphosphate. ATP + D-Fructose 6-phosphate <=> ADP + D-Fructose 1,6-bisphosphate (R00756, EC 2.7.1.11). Catalysed by 6-phosphofructokinase 1: pfkA (FHG12_15955); 6-phosphofructokinase 2: FHG12_05185.
Oxaloacetate <=> Phosphoenolpyruvate. ATP + Oxaloacetate <=> ADP + Phosphoenolpyruvate + CO2 (R00341, EC 4.1.1.49). Catalysed by phosphoenolpyruvate carboxykinase (ATP): pckA (FHG12_17805).
(S)-Malate <=> Pyruvate + CO2. (S)-Malate + NADP+ <=> Pyruvate + CO2 + NADPH + H+ (R00216, EC 1.1.1.40). Catalysed by malate dehydrogenase (oxaloacetate-decarboxylating)(NADP+): FHG12_11045, FHG12_20780.
2-Oxo-2,3-dihydrofuran-5-acetate <=> 3-Oxoadipate. 2-Oxo-2,3-dihydrofuran-5-acetate + H2O <=> 3-Oxoadipate (R02991, EC 3.1.1.24). Catalysed by 3-oxoadipate enol-lactonase: pcaD (FHG12_20750).
3-(Methylthio)propanoate <=> 3-(Methylthio)propanoyl-CoA. ATP + 3-(Methylthio)propanoate + CoA <=> AMP + Diphosphate + 3-(Methylthio)propanoyl-CoA (R10820, EC 6.2.1.44). Catalysed by 3-(methylthio)propionyl---CoA ligase: FHG12_14370.
Thiosulfate <=> Tetrathionate. 2 Thiosulfate + Decylubiquinone <=> Tetrathionate + Decylubiquinol (R07177, EC 1.8.5.2). Catalysed by thiosulfate dehydrogenase (quinone) large subunit: FHG12_14455.
(S)-Malate <=> Oxaloacetate. (S)-Malate + Quinone <=> Oxaloacetate + Hydroquinone (R00361, EC 1.1.5.4). Catalysed by malate dehydrogenase (quinone): FHG12_14865.
Acetaldehyde <=> Acetate. Acetaldehyde + NAD+ + H2O <=> Acetate + NADH + H+ (R00710, EC 1.2.1.3). Catalysed by aldehyde dehydrogenase (NAD+): FHG12_10370.
Acetaldehyde <=> Acetate. Acetaldehyde + NADP+ + H2O <=> Acetate + NADPH + H+ (R00711, EC 1.2.1.-). Catalysed by aldehyde dehydrogenase: FHG12_04750.
Glycolate <=> Glyoxylate. Glycolate + NADP+ <=> Glyoxylate + NADPH + H+ (R00465, EC 1.1.1.79). Catalysed by glyoxylate/hydroxypyruvate reductase: FHG12_00770.
Fumarate + Acetoacetate <=> 4-Fumarylacetoacetate. Acetoacetate + Fumarate <=> 4-Fumarylacetoacetate + H2O (R01364, EC 3.7.1.2). Catalysed by fumarylacetoacetase: fahA (FHG12_19700).
(S)-Malate <=> Glyoxylate. (S)-Malate + CoA <=> Acetyl-CoA + H2O + Glyoxylate (R00472, EC 2.3.3.9). Catalysed by malate synthase: aceB (FHG12_13720).
Pyruvate <=> Phosphoenolpyruvate. ATP + Pyruvate <=> ADP + Phosphoenolpyruvate (R00200, EC 2.7.1.40). Catalysed by pyruvate kinase: pyk (FHG12_04390).
Pyruvate <=> Acetyl-CoA. Pyruvate + CoA + NAD+ <=> Acetyl-CoA + CO2 + NADH + H+ (R00209, EC 1.2.1.104). Catalysed by pyruvate dehydrogenase E1 component subunit alpha: pdhA (FHG12_08085); pyruvate dehydrogenase E1 component subunit beta: FHG12_20830; dihydrolipoyl dehydrogenase: lpdA (FHG12_03050), lpdA (FHG12_10215); pyruvate dehydrogenase E2 component (dihydrolipoyllysine-residue acetyltransferase): FHG12_15005.
Succinate semialdehyde <=> Succinate. Succinate semialdehyde + NAD+ + H2O <=> Succinate + NADH + H+ (R00713, EC 1.2.1.16). Catalysed by succinate-semialdehyde dehydrogenase / glutarate-semialdehyde dehydrogenase: FHG12_20280.
Succinate semialdehyde <=> Succinate. Succinate semialdehyde + NADP+ + H2O <=> Succinate + NADPH + H+ (R00714, EC 1.2.1.16, 1.2.1.79). Catalysed by succinate-semialdehyde dehydrogenase / glutarate-semialdehyde dehydrogenase: FHG12_20280.
(S)-3-Hydroxybutanoyl-CoA <=> Acetoacetyl-CoA. (S)-3-Hydroxybutanoyl-CoA + NADP+ <=> Acetoacetyl-CoA + NADPH + H+ (R01976, EC 1.1.1.157). Catalysed by 3-hydroxybutyryl-CoA dehydrogenase: FHG12_07970, FHG12_10020, FHG12_19060.
L-Glutamate <=> L-Glutamine. 2 L-Glutamate + NADP+ <=> L-Glutamine + 2-Oxoglutarate + NADPH + H+ (R00114, EC 1.4.1.13). Catalysed by glutamate synthase (NADPH) large chain: gltB; glutamate synthase (NADPH) small chain: FHG12_20535.
L-Glutamate <=> 2-Oxoglutarate. L-Glutamate + NAD+ + H2O <=> 2-Oxoglutarate + Ammonia + NADH + H+ (R00243, EC 1.4.1.3). Catalysed by glutamate dehydrogenase (NAD(P)+): FHG12_07560.

This pathway is Microbial metabolism in diverse environments - Hymenobacter jejuensis.
KEGG pathway hyj01120
Class: Pathway map
